Tryptophan metabolism - Burkholderia thailandensis H0587
KEGG pathway btz00380
Organism: Burkholderia thailandensis H0587 (Prokaryotes > Bacteria > Betaproteobacteria > Burkholderia)
Derived from the reference map by orthology, which does not show that the pathway is active here.
Class: Metabolism > Amino acid metabolism

## Reactions
  L-Tryptophan => L-Formylkynurenine. L-Tryptophan + Oxygen <=> L-Formylkynurenine (R00678, EC 1.13.11.11). Catalysed by tryptophan 2,3-dioxygenase: kynA (BTL_2992).
  L-Formylkynurenine => L-Kynurenine. L-Formylkynurenine + H2O <=> Formate + L-Kynurenine (R01959, EC 3.5.1.9). Catalysed by arylformamidase: kynB (BTL_2990).
  3-Hydroxy-L-kynurenine => 3-Hydroxyanthranilate. 3-Hydroxy-L-kynurenine + H2O <=> 3-Hydroxyanthranilate + L-Alanine (R02668, EC 3.7.1.3). Catalysed by kynureninase: kynU (BTL_2991).
  3-Hydroxyanthranilate => Cinnavalininate. 2 3-Hydroxyanthranilate + 4 Oxygen <=> Cinnavalininate + 2 Superoxide + 2 Hydrogen peroxide + 2 H+ (R02670, EC 1.11.1.21, 1.11.1.6). Catalysed by catalase: BTL_298; catalase-peroxidase: katG (BTL_975).
  Indole-3-acetaldehyde => Indole-3-acetate. Indole-3-acetaldehyde + NAD+ + H2O <=> Indole-3-acetate + NADH + H+ (R02678, EC 1.2.1.3). Catalysed by aldehyde dehydrogenase (NAD+): BTL_1946, BTL_2816.
  (Indol-3-yl)acetamide => Indole-3-acetate. (Indol-3-yl)acetamide + H2O <=> Indole-3-acetate + Ammonia (R03096, EC 3.5.1.4, 3.5.1.-). Catalysed by amidase: BTL_2606, BTL_4244, BTL_4253, BTL_504, BTL_5078, BTL_5438; indoleacetamide hydrolase: BTL_4167, BTL_4954.
  L-Formylkynurenine => Formylanthranilate. L-Formylkynurenine + H2O <=> Formylanthranilate + L-Alanine (R03936, EC 3.7.1.3). Catalysed by kynureninase: kynU.
  Formylanthranilate => Anthranilate. Formylanthranilate + H2O <=> Formate + Anthranilate (R00988, EC 3.5.1.9). Catalysed by arylformamidase: kynB.
  L-Kynurenine => Anthranilate. L-Kynurenine + H2O <=> Anthranilate + L-Alanine (R00987, EC 3.7.1.3). Catalysed by kynureninase: kynU.
  2-Oxoadipate => Glutaryl-CoA. 2-Oxoadipate + CoA + NAD+ <=> Glutaryl-CoA + CO2 + NADH + H+ (R01933, EC 1.2.1.-). Catalysed by dihydrolipoyl dehydrogenase: lpdA (BTL_1571), lpdA (BTL_2229), lpdA (BTL_5053); 2-oxoglutarate dehydrogenase E2 component (dihydrolipoamide succinyltransferase): sucB (BTL_2230).
  Glutaryl-CoA => Crotonoyl-CoA. Glutaryl-CoA + Electron-transferring flavoprotein <=> Crotonoyl-CoA + Reduced electron-transferring flavoprotein + CO2 (R02488, EC 1.3.8.6). Catalysed by glutaryl-CoA dehydrogenase: BTL_1082.
  Crotonoyl-CoA => (S)-3-Hydroxybutanoyl-CoA. (S)-3-Hydroxybutanoyl-CoA <=> Crotonoyl-CoA + H2O (R03026, EC 4.2.1.17). Catalysed by enoyl-CoA hydratase: BTL_769; 3-hydroxyacyl-CoA dehydrogenase / enoyl-CoA hydratase / 3-hydroxybutyryl-CoA epimerase: BTL_306.
  (S)-3-Hydroxybutanoyl-CoA => Acetoacetyl-CoA. (S)-3-Hydroxybutanoyl-CoA + NAD+ <=> Acetoacetyl-CoA + NADH + H+ (R01975, EC 1.1.1.35). Catalysed by 3-hydroxyacyl-CoA dehydrogenase / enoyl-CoA hydratase / 3-hydroxybutyryl-CoA epimerase: BTL_306.
  Acetoacetyl-CoA => Acetyl-CoA. 2 Acetyl-CoA <=> CoA + Acetoacetyl-CoA (R00238, EC 2.3.1.9). Catalysed by acetyl-CoA C-acetyltransferase: BTL_14, BTL_1931, BTL_1936, BTL_307.
  5-Hydroxy-N-formylkynurenine => 5-Hydroxykynurenine. 5-Hydroxy-N-formylkynurenine + H2O <=> 5-Hydroxykynurenine + Formate (R04911, EC 3.5.1.9). Catalysed by arylformamidase: kynB.
  5-Hydroxyindoleacetaldehyde => 5-Hydroxyindoleacetate. 5-Hydroxyindoleacetaldehyde + NAD+ + H2O <=> 5-Hydroxyindoleacetate + H+ + NADH (R04903, EC 1.2.1.3). Catalysed by aldehyde dehydrogenase (NAD+): BTL_1946, BTL_2816.
